Transport, extracellular in Enterococcus faecium UAA407 (part 1 of 2)
Subsystem of AGORA2 Enterococcus faecium UAA407, a genome-scale metabolic model of Enterococcus faecium UAA407, version 2.01. It holds 157 reactions and 182 genes.

1. 1,2 diacylglycerol transport (extracellular to cytoplasm, n-C18:0) (12DGR180ti)
   1,2-Diacyl-sn-glycerol (dioctadecanoyl, n-C18:0) [extracellular space] → 1,2-Diacyl-sn-glycerol (dioctadecanoyl, n-C18:0) [cytosol]

2. 1,5-Diaminopentane (cadaverine) export (15DAPt)
   1,5-Diaminopentane [cytosol] → 1,5-Diaminopentane [extracellular space]

3. 2-Oxobutanoate transport via proton symport, reversible (2OBUTt2r)
   2-Oxobutanoate [extracellular space] + proton [extracellular space] ⇌ 2-Oxobutanoate [cytosol] + proton [cytosol]

4. Acetaldehyde Reversible Transport (ACALDt)
   Acetaldehyde [extracellular space] ⇌ Acetaldehyde [cytosol]
   MetaNetX MNXR95212

5. N-acetylglucosamine transport via proton symport irreversible (ACGAMt2)
   N-acetyl-D-glucosamine [extracellular space] + proton [extracellular space] → N-acetyl-D-glucosamine [cytosol] + proton [cytosol]

6. N-Acetyl-D-glucosamine transport via PEP:Pyr PTS (ACGApts), EC 2.7.1.69
   N-acetyl-D-glucosamine [extracellular space] + Phosphoenolpyruvate [cytosol] → N-acetyl-D-glucosamine 6-phosphate(2-) [cytosol] + Pyruvate [cytosol]
   Genes: (UIS_RS17220 or UIS_RS13710 or UIS_RS06915) and (UIS_RS17220 or UIS_RS13710 or UIS_RS06915) and unknown gene and UIS_RS12955
   MetaNetX MNXR81468

7. R acetoin diffusion (ACTNdiff)
   (R)-Acetoin [extracellular space] ⇌ (R)-Acetoin [cytosol]

8. acetate transporter (ACtr)
   Acetate [extracellular space] ⇌ Acetate [cytosol]

9. Adenosine Transport Cnt3 (ADNCNT3tc)
   Adenosine [extracellular space] + proton [extracellular space] ⇌ Adenosine [cytosol] + proton [cytosol]
   MetaNetX MNXR491

10. Adenosylcobalamin transport via ABC system (ADOCBLabc)
   Adenosylcobalamin [extracellular space] + ATP [cytosol] + Water [cytosol] → Adenosylcobalamin [cytosol] + ADP [cytosol] + proton [cytosol] + hydrogenphosphate [cytosol]
   Genes: 1158636.3.1989_58.peg
   MetaNetX MNXR79875

11. L-alanyl-L-aspartate transport via ABC system (ALAASPabc)
   L-alanyl-L-aspartate [extracellular space] + ATP [cytosol] + Water [cytosol] → ADP [cytosol] + L-alanyl-L-aspartate [cytosol] + proton [cytosol] + hydrogenphosphate [cytosol]
   Genes: (UIS_RS04350 or UIS_RS05810) or (UIS_RS05800 or UIS_RS04360) or (UIS_RS04345 or UIS_RS05805) or (UIS_RS17635 or UIS_RS04365 or UIS_RS05785)
   MetaNetX MNXR66728

12. L-alanyl-L-glutamine transport via ABC system (ALAGLNabc)
   L-alanyl-L-glutamine [extracellular space] + ATP [cytosol] + Water [cytosol] → ADP [cytosol] + L-alanyl-L-glutamine [cytosol] + proton [cytosol] + hydrogenphosphate [cytosol]
   Genes: (UIS_RS05810 or UIS_RS04350) or (UIS_RS04360 or UIS_RS05800) or (UIS_RS05805 or UIS_RS04345) or (UIS_RS17635 or UIS_RS05785 or UIS_RS04365)
   MetaNetX MNXR66733

13. L-alanyl-L-glutamate transport via ABC system (ALAGLUabc)
   L-alanyl-L-glutamate [extracellular space] + ATP [cytosol] + Water [cytosol] → ADP [cytosol] + L-alanyl-L-glutamate [cytosol] + proton [cytosol] + hydrogenphosphate [cytosol]
   Genes: (UIS_RS05810 or UIS_RS04350) or (UIS_RS05800 or UIS_RS04360) or (UIS_RS04345 or UIS_RS05805) or (UIS_RS17635 or UIS_RS04365 or UIS_RS05785)
   MetaNetX MNXR27782

14. L-alanylglycine transport via ABC system (ALAGLYabc)
   L-alanylglycine [extracellular space] + ATP [cytosol] + Water [cytosol] → ADP [cytosol] + L-alanylglycine [cytosol] + proton [cytosol] + hydrogenphosphate [cytosol]
   Genes: (UIS_RS04350 or UIS_RS05810) or (UIS_RS05800 or UIS_RS04360) or (UIS_RS05805 or UIS_RS04345) or (UIS_RS17635 or UIS_RS05785 or UIS_RS04365)
   MetaNetX MNXR66734

15. L-alanyl-L-histidine transport via ABC system (ALAHISabc)
   L-alanyl-L-histidine [extracellular space] + ATP [cytosol] + Water [cytosol] → ADP [cytosol] + L-alanyl-L-histidine [cytosol] + proton [cytosol] + hydrogenphosphate [cytosol]
   Genes: (UIS_RS04350 or UIS_RS05810) or (UIS_RS04360 or UIS_RS05800) or (UIS_RS04345 or UIS_RS05805) or (UIS_RS17635 or UIS_RS04365 or UIS_RS05785)
   MetaNetX MNXR66735

16. L-alanyl-L-leucine transport via ABC system (ALALEUabc)
   L-alanyl-L-leucine [extracellular space] + ATP [cytosol] + Water [cytosol] → ADP [cytosol] + L-alanyl-L-leucine [cytosol] + proton [cytosol] + hydrogenphosphate [cytosol]
   Genes: (UIS_RS04350 or UIS_RS05810) or (UIS_RS05800 or UIS_RS04360) or (UIS_RS04345 or UIS_RS05805) or (UIS_RS05785 or UIS_RS04365 or UIS_RS17635)
   MetaNetX MNXR66736

17. Transport of Alanine via Pat4 (ALAPAT4te)
   L-alanine [extracellular space] ⇌ L-alanine [cytosol]
   Genes: 1158636.3.171.peg or 1158636.3.523.peg or 1158636.3.752.peg

18. L-alanyl-L-threonine transport via ABC system (ALATHRabc)
   L-alanyl-L-threonine [extracellular space] + ATP [cytosol] + Water [cytosol] → ADP [cytosol] + L-alanyl-L-threonine [cytosol] + proton [cytosol] + hydrogenphosphate [cytosol]
   Genes: (UIS_RS04350 or UIS_RS05810) or (UIS_RS05800 or UIS_RS04360) or (UIS_RS04345 or UIS_RS05805) or (UIS_RS17635 or UIS_RS04365 or UIS_RS05785)
   MetaNetX MNXR79909

19. arbutin transport via PEP:Pyr PTS (ARBTpts)
   Arbutin [extracellular space] + Phosphoenolpyruvate [cytosol] → Arbutin 6-phosphate [cytosol] + Pyruvate [cytosol]
   Genes: (UIS_RS11965 or UIS_RS09270 or UIS_RS08035 or UIS_RS10345) and (UIS_RS11965 or UIS_RS08035 or UIS_RS09270 or UIS_RS10345) and UIS_RS12955 and unknown gene and (UIS_RS10345 or UIS_RS08035 or UIS_RS09270 or UIS_RS11965)
   MetaNetX MNXR27756

20. L-arabinose transport via ABC system (ARBabc), EC 3.6.3.17
   L-arabinose [extracellular space] + ATP [cytosol] + Water [cytosol] → ADP [cytosol] + L-arabinose [cytosol] + proton [cytosol] + hydrogenphosphate [cytosol]
   Genes: (UIS_RS11095 and UIS_RS11090 and UIS_RS11085) or UIS_RS05865 or UIS_RS16215 or UIS_RS16210 or UIS_RS16205
   MetaNetX MNXR774

21. L-arabinose transport via proton symport (ARBt2r)
   L-arabinose [extracellular space] + proton [extracellular space] ⇌ L-arabinose [cytosol] + proton [cytosol]
   Genes: UIS_RS05420
   MetaNetX MNXR775

22. L arginine transport in via proton symport (ARGt2)
   L-arginine [extracellular space] + proton [extracellular space] → L-arginine [cytosol] + proton [cytosol]
   MetaNetX MNXR786

23. Y+Lat2 Utilized Transport (r1667)
   L-arginine [extracellular space] + Ornithine [cytosol] ⇌ L-arginine [cytosol] + Ornithine [extracellular space]
   Genes: 1158636.3.2302.peg or 1158636.3.663.peg or 1158636.3.763.peg
   MetaNetX MNXR30738

24. arsenobetaine transport in via ABC system (ARSENBabc)
   Arsenobetaine [extracellular space] + ATP [cytosol] + Water [cytosol] → ADP [cytosol] + Arsenobetaine [cytosol] + proton [cytosol] + hydrogenphosphate [cytosol]
   Genes: UIS_RS06005 and UIS_RS06010 and UIS_RS06005
   MetaNetX MNXR79898

25. Biotin transport via ABC system (BTNabc)
   ATP [cytosol] + Biotin [extracellular space] + Water [cytosol] → ADP [cytosol] + Biotin [cytosol] + proton [cytosol] + hydrogenphosphate [cytosol]
   Genes: 1158636.3.149_16.peg
   MetaNetX MNXR27598

26. Calcium transport via proton antiport, irreversible (CAt4i)
   calcium(2+) [extracellular space] + proton [cytosol] → calcium(2+) [cytosol] + proton [extracellular space]
   MetaNetX MNXR1036

27. cadmium transport out via ABC system (CD2abc1), EC 3.6.3.3, 3.6.3.46
   ATP [cytosol] + Cadmium [cytosol] + Water [cytosol] → ADP [cytosol] + Cadmium [extracellular space] + proton [cytosol] + hydrogenphosphate [cytosol]
   Genes: UIS_RS10605 or UIS_RS10575 or UIS_RS13095 or UIS_RS10610 or UIS_RS16060
   MetaNetX MNXR19981

28. cadmium transport out via antiport, reversible (CD2t6r)
   Cadmium [cytosol] + proton [extracellular space] + potassium [extracellular space] ⇌ Cadmium [extracellular space] + proton [cytosol] + potassium [cytosol]
   Genes: UIS_RS12860
   MetaNetX MNXR79902

29. potassium transport via uniport reversible (facilitated diffusion) (Kt1r)
   potassium [extracellular space] ⇌ potassium [cytosol]
   MetaNetX MNXR3189

30. potassium proton antiporter irreversible (Kt3)
   proton [extracellular space] + potassium [cytosol] → proton [cytosol] + potassium [extracellular space]
   Genes: UIS_RS09905 or UIS_RS12840

31. Zinc transport out via antiport (ZN2t4)
   proton [extracellular space] + potassium [extracellular space] + Zinc [cytosol] ⇌ proton [cytosol] + potassium [cytosol] + Zinc [extracellular space]
   Genes: UIS_RS12860
   MetaNetX MNXR27629

32. zinc transport via ABC system (ZNabc), EC 3.6.3.5
   ATP [cytosol] + Water [cytosol] + Zinc [extracellular space] → ADP [cytosol] + proton [cytosol] + hydrogenphosphate [cytosol] + Zinc [cytosol]
   Genes: UIS_RS06710 and UIS_RS06715 and UIS_RS06705
   MetaNetX MNXR5385

33. cellobiose transport via PEPPyr PTS (CELBpts)
   cellobiose [extracellular space] + Phosphoenolpyruvate [cytosol] → 6-Phospho-beta-D-glucosyl-(1,4)-D-glucose [cytosol] + Pyruvate [cytosol]
   Genes: ((UIS_RS11050 or UIS_RS07875 or UIS_RS12625) and (UIS_RS12630 or UIS_RS17200 or UIS_RS07855 or UIS_RS11060 or UIS_RS17020 or UIS_RS07880)) or (UIS_RS07870 or UIS_RS12620 or UIS_RS11040 or UIS_RS10165)
   MetaNetX MNXR66727

34. L-cysteinylglycine transport via ABC system (CGLYabc)
   ATP [cytosol] + L-cysteinylglycine [extracellular space] + Water [cytosol] → ADP [cytosol] + L-cysteinylglycine [cytosol] + proton [cytosol] + hydrogenphosphate [cytosol]
   Genes: (UIS_RS05810 or UIS_RS04350) or (UIS_RS05800 or UIS_RS04360) or (UIS_RS05805 or UIS_RS04345) or (UIS_RS05785 or UIS_RS04365 or UIS_RS17635)
   MetaNetX MNXR1130

35. choline transport via ABC system (CHLabc)
   ATP [cytosol] + Choline [extracellular space] + Water [cytosol] → ADP [cytosol] + Choline [cytosol] + proton [cytosol] + hydrogenphosphate [cytosol]
   Genes: UIS_RS04845 and UIS_RS04850 and UIS_RS04840 and UIS_RS04855
   MetaNetX MNXR1145

36. choline transport via proton symport, reversible (CHLt2r)
   Choline [extracellular space] + proton [extracellular space] ⇌ Choline [cytosol] + proton [cytosol]
   Genes: UIS_RS05575
   MetaNetX MNXR1146

37. Choline ABC transport (CHOLabc)
   ATP [cytosol] + Choline sulfate [extracellular space] + Water [cytosol] → ADP [cytosol] + Choline sulfate [cytosol] + proton [cytosol] + hydrogenphosphate [cytosol]
   Genes: UIS_RS04850 and UIS_RS04845 and UIS_RS04840 and UIS_RS04855
   MetaNetX MNXR1157

38. CO2 Transporter via Diffusion (CO2t)
   Carbon dioxide [extracellular space] ⇌ Carbon dioxide [cytosol]
   MetaNetX MNXR96810

39. cobalt transport in/out via permease (no H+) (COBALTt5)
   Co2+ [cytosol] ⇌ Co2+ [extracellular space]
   Genes: UIS_RS12500
   MetaNetX MNXR82021

40. L-carnitine transport via ABC system (CRNabc)
   ATP [cytosol] + L-Carnitine [extracellular space] + Water [cytosol] → ADP [cytosol] + L-Carnitine [cytosol] + proton [cytosol] + hydrogenphosphate [cytosol]
   Genes: UIS_RS04845 and UIS_RS04850 and UIS_RS04840 and UIS_RS04855
   MetaNetX MNXR93923

41. Crotono-betaine ABC transport (CTBTabc)
   ATP [cytosol] + crotonobetaine [extracellular space] + Water [cytosol] → ADP [cytosol] + crotonobetaine [cytosol] + proton [cytosol] + hydrogenphosphate [cytosol]
   Genes: UIS_RS06005 and UIS_RS06005 and UIS_RS06010
   MetaNetX MNXR1315

42. D-Alanine Transport via Proton Symport (DALAt2r)
   D-alanine [extracellular space] + proton [extracellular space] ⇌ D-alanine [cytosol] + proton [cytosol]
   Genes: (UIS_RS07940 or UIS_RS04595) or ((UIS_RS04595 or UIS_RS07940) and unknown gene)
   MetaNetX MNXR97135

43. Gemcitabine (2,2-difluorodeoxycytidine) Purine nucleoside ABC transporter (DFDCYTDabc)
   ATP [cytosol] + Gemcitabine [extracellular space] + Water [cytosol] → ADP [cytosol] + Gemcitabine [cytosol] + proton [cytosol] + hydrogenphosphate [cytosol]

44. 2,2-Difluorodeoxyuridine export (DFDURIte)
   2,2-Difluorodeoxyuridine [cytosol] → 2,2-Difluorodeoxyuridine [extracellular space]

45. L-Dopa/Dopamine antiport (DOPA34DHPHEt)
   L-dopa [extracellular space] + Dopamine [cytosol] ⇌ L-dopa [cytosol] + Dopamine [extracellular space]
   Genes: 1158636.3.522.peg or 1158636.3.575.peg

46. L-Dopa/Dopamine antiport via Na+ and proton (DOPA34DHPHEt6)
   L-dopa [extracellular space] + Dopamine [cytosol] + proton [cytosol] + Sodium [extracellular space] ⇌ L-dopa [cytosol] + Dopamine [extracellular space] + proton [extracellular space] + Sodium [cytosol]
   Genes: 1158636.3.576.peg

47. Deoxyribose transport via ABC system (DRIBabc)
   ATP [cytosol] + 2-deoxy-D-ribose [extracellular space] + Water [cytosol] → ADP [cytosol] + 2-deoxy-D-ribose [cytosol] + proton [cytosol] + hydrogenphosphate [cytosol]
   Genes: UIS_RS08380 and unknown genes
   MetaNetX MNXR53371

48. d_Serine transport via proton symport (DSERt2r)
   proton [extracellular space] + D-serine [extracellular space] ⇌ proton [cytosol] + D-serine [cytosol]
   Genes: UIS_RS07940 or UIS_RS04595
   MetaNetX MNXR1803

49. D-Lactate Transport via Proton Symport (D_LACt2)
   proton [extracellular space] + D-lactate [extracellular space] ⇌ proton [cytosol] + D-lactate [cytosol]
   MetaNetX MNXR97838

50. ethanol reversible transport via proton symport (ETOHt2r)
   Ethanol [extracellular space] + proton [extracellular space] ⇌ Ethanol [cytosol] + proton [cytosol]

51. iron (II) transport via ABC system (FE2abc)
   ATP [cytosol] + Fe2+ [extracellular space] + Water [cytosol] → ADP [cytosol] + Fe2+ [cytosol] + proton [cytosol] + hydrogenphosphate [cytosol]
   Genes: UIS_RS06025
   MetaNetX MNXR2211

52. iron (III) transport via ABC system (FE3abc), EC 3.6.3.30
   ATP [cytosol] + Fe3+ [extracellular space] + Water [cytosol] → ADP [cytosol] + Fe3+ [cytosol] + proton [cytosol] + hydrogenphosphate [cytosol]
   MetaNetX MNXR2227

53. Ferrichrome transport via ABC module (FECRMabc)
   ATP [cytosol] + Ferrichrome [extracellular space] + Water [cytosol] → ADP [cytosol] + Ferrichrome [cytosol] + proton [cytosol] + hydrogenphosphate [cytosol]
   Genes: UIS_RS04410 and UIS_RS04415 and UIS_RS04400
   MetaNetX MNXR2233

54. formate transport in via proton symport (FORt2r)
   Formate [extracellular space] + proton [extracellular space] ⇌ Formate [cytosol] + proton [cytosol]
   Genes: UIS_RS04505
   MetaNetX MNXR2278

55. D-fructose transport via PEP:Pyr PTS (FRUpts)
   D-Fructose [extracellular space] + Phosphoenolpyruvate [cytosol] → D-Fructose 1-phosphate [cytosol] + Pyruvate [cytosol]
   Genes: (UIS_RS12185 or UIS_RS12190 or UIS_RS14065) and UIS_RS12955 and (UIS_RS14065 or UIS_RS12190) and unknown gene and (UIS_RS12190 or UIS_RS14065 or UIS_RS14775)
   MetaNetX MNXR82881

56. Transport of D-Fructose via Uniport (FRUt1r)
   D-Fructose [extracellular space] ⇌ D-Fructose [cytosol]
   MetaNetX MNXR99663

57. Galactitol transport via PEP:Pyr PTS (GALTpts)
   galactitol [extracellular space] + Phosphoenolpyruvate [cytosol] → Galactitol 1-phosphate [cytosol] + Pyruvate [cytosol]
   Genes: UIS_RS17060 and UIS_RS17055 and UIS_RS12955 and unknown gene and UIS_RS17050
   MetaNetX MNXR2532

58. D-galactose transport via ABC system (GALabc), EC 3.6.3.17
   ATP [cytosol] + D-Galactose [extracellular space] + Water [cytosol] → ADP [cytosol] + D-Galactose [cytosol] + proton [cytosol] + hydrogenphosphate [cytosol]
   MetaNetX MNXR50923

59. Galactose Transport (Uniport) (GALt1r)
   D-Galactose [extracellular space] ⇌ D-Galactose [cytosol]
   MetaNetX MNXR100025

60. D-Galactose Transport via Proton Symport (GALt2_2i)
   D-Galactose [extracellular space] + 2 proton [extracellular space] → D-Galactose [cytosol] + 2 proton [cytosol]
   Genes: UIS_RS05420

61. D-glucosamine transport via PEP:Pyr PTS (GAMpts)
   D-Glucosamine [extracellular space] + Phosphoenolpyruvate [cytosol] → D-Glucosamine 6-phosphate [cytosol] + Pyruvate [cytosol]
   Genes: unknown gene and UIS_RS12955
   MetaNetX MNXR2545

62. gbbtn[c] ABC transport (GBBTNabc)
   ATP [cytosol] + gamma-butyrobetaine [extracellular space] + Water [cytosol] → ADP [cytosol] + gamma-butyrobetaine [cytosol] + proton [cytosol] + hydrogenphosphate [cytosol]
   Genes: UIS_RS06005 and UIS_RS06010 and UIS_RS06005
   MetaNetX MNXR93926

63. D-glucose transport via ABC system (GLCabc), EC 3.6.3.17
   ATP [cytosol] + D-glucose [extracellular space] + Water [cytosol] → ADP [cytosol] + D-glucose [cytosol] + proton [cytosol] + hydrogenphosphate [cytosol]
   Genes: (UIS_RS11085 and UIS_RS11095 and UIS_RS11090) or UIS_RS05865
   MetaNetX MNXR93922

64. D-glucose transport via PEP:Pyr PTS (GLCpts)
   D-glucose [extracellular space] + Phosphoenolpyruvate [cytosol] → D-Glucose 6-phosphate [cytosol] + Pyruvate [cytosol]
   Genes: (UIS_RS12955 and unknown genes or (UIS_RS08220 and UIS_RS08220)
   MetaNetX MNXR93928

65. L-glutamine transport via ABC system (GLNabc), EC 3.6.3.21
   ATP [cytosol] + L-glutamine [extracellular space] + Water [cytosol] → ADP [cytosol] + L-glutamine [cytosol] + proton [cytosol] + hydrogenphosphate [cytosol]
   Genes: UIS_RS15895 and unknown gene and UIS_RS13905
   MetaNetX MNXR2704

66. 4-aminobutyrate/glutamate antiport (GLUABUTt7)
   4-Aminobutanoate [cytosol] + L-glutamate [extracellular space] ⇌ 4-Aminobutanoate [extracellular space] + L-glutamate [cytosol]
   Genes: UIS_RS15075
   MetaNetX MNXR31598

67. Glycyl-L-asparagine transport via ABC system (GLYASNabc)
   ATP [cytosol] + Glycyl-L-asparagine [extracellular space] + Water [cytosol] → ADP [cytosol] + Glycyl-L-asparagine [cytosol] + proton [cytosol] + hydrogenphosphate [cytosol]
   Genes: (UIS_RS05810 or UIS_RS04350) or (UIS_RS04360 or UIS_RS05800) or (UIS_RS05805 or UIS_RS04345) or (UIS_RS17635 or UIS_RS05785 or UIS_RS04365)
   MetaNetX MNXR66738

68. Glycyl-L-aspartate transport via ABC system (GLYASPabc)
   ATP [cytosol] + Glycyl-L-aspartate [extracellular space] + Water [cytosol] → ADP [cytosol] + Glycyl-L-aspartate [cytosol] + proton [cytosol] + hydrogenphosphate [cytosol]
   Genes: (UIS_RS05810 or UIS_RS04350) or (UIS_RS04360 or UIS_RS05800) or (UIS_RS05805 or UIS_RS04345) or (UIS_RS17635 or UIS_RS05785 or UIS_RS04365)
   MetaNetX MNXR66732

69. Glycine betaine transport via ABC system (GLYBabc)
   ATP [cytosol] + glycine betaine [extracellular space] + Water [cytosol] → ADP [cytosol] + glycine betaine [cytosol] + proton [cytosol] + hydrogenphosphate [cytosol]
   Genes: (UIS_RS06005 and UIS_RS06005 and UIS_RS06010) or UIS_RS16530 or UIS_RS16535 or UIS_RS06010
   MetaNetX MNXR2744

70. Gly-Cys ABC transporter (GLYCYSabc)
   ATP [cytosol] + Gly-Cys [extracellular space] + Water [cytosol] → ADP [cytosol] + Gly-Cys [cytosol] + proton [cytosol] + hydrogenphosphate [cytosol]
   Genes: (UIS_RS05810 or UIS_RS04350) or (UIS_RS05800 or UIS_RS04360) or (UIS_RS05805 or UIS_RS04345) or (UIS_RS05785 or UIS_RS04365 or UIS_RS17635)
   MetaNetX MNXR29608

71. Glycerol Transport via Channel (GLYCt)
   Glycerol [cytosol] ⇌ Glycerol [extracellular space]
   Genes: UIS_RS08080 or UIS_RS04460
   MetaNetX MNXR100343

72. Glycyl-L-glutamine transport via ABC system (GLYGLNabc)
   ATP [cytosol] + Glycyl-L-glutamine [extracellular space] + Water [cytosol] → ADP [cytosol] + Glycyl-L-glutamine [cytosol] + proton [cytosol] + hydrogenphosphate [cytosol]
   Genes: (UIS_RS04350 or UIS_RS05810) or (UIS_RS04360 or UIS_RS05800) or (UIS_RS04345 or UIS_RS05805) or (UIS_RS05785 or UIS_RS04365 or UIS_RS17635)
   MetaNetX MNXR66739

73. Glycyl-L-glutamate transport via ABC system (GLYGLUabc)
   ATP [cytosol] + Glycyl-L-glutamate [extracellular space] + Water [cytosol] → ADP [cytosol] + Glycyl-L-glutamate [cytosol] + proton [cytosol] + hydrogenphosphate [cytosol]
   Genes: (UIS_RS04350 or UIS_RS05810) or (UIS_RS04360 or UIS_RS05800) or (UIS_RS05805 or UIS_RS04345) or (UIS_RS17635 or UIS_RS04365 or UIS_RS05785)
   MetaNetX MNXR66729

74. Transport of Glycylleucine by the Apical Pept1 Amino Acid Transporters (GLYLEUPEPT1tc)
   Glycylleucine [extracellular space] + proton [extracellular space] → Glycylleucine [cytosol] + proton [cytosol]
   Genes: (UIS_RS04350 or UIS_RS05810) or (UIS_RS04360 or UIS_RS05800) or (UIS_RS04345 or UIS_RS05805) or (UIS_RS17635 or UIS_RS04365 or UIS_RS05785)
   MetaNetX MNXR100350

75. Glycyl-L-methionine transport via ABC system (GLYMETabc)
   ATP [cytosol] + Glycyl-L-methionine [extracellular space] + Water [cytosol] → ADP [cytosol] + Glycyl-L-methionine [cytosol] + proton [cytosol] + hydrogenphosphate [cytosol]
   Genes: (UIS_RS04350 or UIS_RS05810) or (UIS_RS04360 or UIS_RS05800) or (UIS_RS04345 or UIS_RS05805) or (UIS_RS17635 or UIS_RS05785 or UIS_RS04365)
   MetaNetX MNXR66730

76. Glycyl-L-phenylalanine transport via ABC system (GLYPHEabc)
   ATP [cytosol] + Glycylphenylalanine [extracellular space] + Water [cytosol] → ADP [cytosol] + Glycylphenylalanine [cytosol] + proton [cytosol] + hydrogenphosphate [cytosol]
   Genes: (UIS_RS04350 or UIS_RS05810) or (UIS_RS05800 or UIS_RS04360) or (UIS_RS04345 or UIS_RS05805) or (UIS_RS04365 or UIS_RS05785 or UIS_RS17635)
   MetaNetX MNXR29610